# Cardiolipin Biosynthesis CL(15:0/20:0/21:0/23:0) (PW223838)

Organism: Homo sapiens
Category: Metabolic

## Description
Cardiolipin (CL) is an important component of the inner mitochondrial membrane where it constitutes about 20% of the total lipid composition. It is essential for the optimal function of numerous enzymes that are involved in mitochondrial energy metabolism (Wikipedia). Cardiolipin biosynthesis occurs mainly in the mitochondria, but there also exists an alternative synthesis route for CDP-diacylglycerol that takes place in the endoplasmic reticulum. This second route may supplement this pathway. All membrane-localized enzymes are coloured dark green in the image. First, dihydroxyacetone phosphate (or glycerone phosphate) from glycolysis is used by the cytosolic enzyme glycerol-3-phosphate dehydrogenase [NAD(+)] to synthesize sn-glycerol 3-phosphate. Second, the mitochondrial outer membrane enzyme glycerol-3-phosphate acyltransferase esterifies an acyl-group to the sn-1 position of sn-glycerol 3-phosphate to form 1-acyl-sn-glycerol 3-phosphate (lysophosphatidic acid or LPA). Third, the enzyme 1-acyl-sn-glycerol-3-phosphate acyltransferase converts LPA into phosphatidic acid (PA or 1,2-diacyl-sn-glycerol 3-phosphate) by esterifying an acyl-group to the sn-2 position of the glycerol backbone. PA is then transferred to the inner mitochondrial membrane to continue cardiolipin synthesis. Fourth, magnesium-dependent phosphatidate cytidylyltransferase catalyzes the conversion of PA into CDP-diacylglycerol. Fifth, CDP-diacylglycerol--glycerol-3-phosphate 3-phosphatidyltransferase synthesizes phosphatidylglycerophosphate (PGP). Sixth, phosphatidylglycerophosphatase and protein-tyrosine phosphatase dephosphorylates PGP to form phosphatidylglycerol (PG). Last, cardiolipin synthase catalyzes the synthesis of cardiolipin by transferring a phosphatidyl group from a second CDP-diacylglycerol to PG. It requires a divalent metal cation cofactor.

## Reactions among these elements
1. Dihydroxyacetone phosphate + NADH => Glycerol 3-phosphate + NAD; enzyme: Glycerol-3-phosphate dehydrogenase [NAD(+)], cytoplasmic (GPD1)
2. CDP-DG(15:0/15:0) + Glycerol 3-phosphate => PGP(15:0/15:0) + Cytidine monophosphate; enzyme: CDP-diacylglycerol--glycerol-3-phosphate 3-phosphatidyltransferase, mitochondrial

## Proteins
Glycerol-3-phosphate dehydrogenase [NAD(+)], cytoplasmic (GPD1, P21695); 1-Acyl-sn-glycerol-3-phosphate acyltransferase epsilon (AGPAT5, Q9NUQ2); Phosphatidate cytidylyltransferase 2 (CDS2, O95674); CDP-diacylglycerol--glycerol-3-phosphate 3-phosphatidyltransferase, mitochondrial (PGS1, Q32NB8); Phosphatidylglycerophosphatase and protein-tyrosine phosphatase 1 (PTPMT1, Q8WUK0); Cardiolipin synthase (CRLS1, Q9UJA2); Glycerol-3-phosphate acyltransferase

## Genes in the diagram
GPAM

## Metabolites
CDP-DG(15:0/15:0); Coenzyme A; Cytidine monophosphate; Cytidine triphosphate; Dihydroxyacetone phosphate; Glycerol 3-phosphate; Hydrogen Ion; LysoPA(15:0/0:0); NAD; NADH; Oleoyl-CoA; PA(15:0/15:0); PG(16:0/16:0); PGP(15:0/15:0); Phosphate; Pyrophosphate; Tetradecanoyl-CoA ; Water

## References
PMID 16678169, PMID 21173190, PMID 22409430, PMID 18238778, PMID 16460752